Glutathione metabolism in Vibrio splendidus (strain LGP32)
Subsystem of Path2Models BMID000000140212, a genome-scale metabolic model of Vibrio splendidus (strain LGP32). It holds 15 reactions and 25 genes.
The model assigns no subsystems; reactions are grouped by the KEGG pathway of their KEGG reaction, so a group may be only a fragment of its pathway. Arrows are two-way because the pipeline did not curate directions.

1. 6-phospho-D-gluconate:NADP+ 2-oxidoreductase (decarboxylating) (MNXR2793_i), EC 1.1.1.-, 1.1.1.44
   CO(2) + D-ribulose 5-phosphate(2-) + NADPH ⇌ 6-phosphonatooxy-D-gluconate + NADP(+)  (intracellular)
   Genes: VS_1306 or VS_II0409 or MetaCyc_GH64_3492_MONOMER or MetaCyc_GH64_1276_MONOMER

2. D-glucose-6-phosphate:NADP+ 1-oxidoreductase (MNXR2456_i), EC 1.1.1.49
   H(+) + 6-O-phosphono-D-glucono-1,5-lactone + NADPH ⇌ NADP(+) + beta-D-glucose 6-phosphate(2-)  (intracellular)
   Genes: VS_1304 or MetaCyc_GH64_1274_MONOMER

3. Isocitrate:NADP+ oxidoreductase (decarboxylating) (MNXR31729_i), EC 1.1.1.42
   CO(2) + 2-oxoglutarate + NADPH ⇌ NADP(+) + isocitrate(3-)  (intracellular)
   Genes: VS_1071

4. glutathione:NADP+ oxidoreductase (MNXR2826_i), EC 1.6.4.2, 1.8.1.7
   H(+) + glutathione disulfide(2-) + NADPH ⇌ NADP(+) + 2 glutathione  (intracellular)
   Genes: VS_0082 or MetaCyc_GH64_74_MONOMER

5. glutathione:hydrogen-peroxide oxidoreductase (MNXR2828_i), EC 1.11.1.9
   hydrogen peroxide + 2 glutathione ⇌ glutathione disulfide(2-) + 2 H2O  (intracellular)
   Genes: VS_2146

6. gamma-L-glutamyl-L-cysteine:glycine ligase (ADP-forming) (MNXR2832_i), EC 6.3.2.3
   H(+) + glutathione + ADP + phosphate ⇌ glycine + ATP + L-gamma-glutamyl-L-cysteinate(1-)  (intracellular)
   Genes: VS_2678 or VS_II0075 or MetaCyc_GH64_3161_MONOMER or MetaCyc_GH64_2635_MONOMER

7. L-glutamate:L-cysteine gamma-ligase (ADP-forming) (MNXR32879_i), EC 6.3.2.2
   H(+) + L-gamma-glutamyl-L-cysteinate(1-) + ADP + phosphate ⇌ ATP + L-cysteine zwitterion + L-glutamate  (intracellular)
   Genes: VS_2564 or MetaCyc_GH64_2523_MONOMER

8. L-cysteinylglycine dipeptidase (MNXR718_i), EC 3.4.11.1, 3.4.11.2, 3.4.11.23, 3.4.13.-, 3.4.13.18, 3.4.13.3
   H2O + L-cysteinylglycine ⇌ glycine + L-cysteine zwitterion  (intracellular)
   Genes: VS_1419 or VS_2730 or VS_0614 or VS_2422

9. R04951 (MNXR15854_i), EC 3.4.11.1, 3.4.11.2, 3.4.11.23, 3.4.13.-
   H2O + R-S-Cysteinylglycine ⇌ S-alkyl-L-cysteine + glycine  (intracellular)
   Genes: VS_1419 or VS_2730 or VS_0614 or VS_2422

10. (5-Glutamyl)-peptide:amino-acid 5-glutamyltransferase (MNXR48635_i), EC 2.3.2.2
   H2O + R-S-Glutathione ⇌ H(+) + R-S-Cysteinylglycine + L-glutamate  (intracellular)
   Genes: VS_3081

11. glutathione gamma-glutamylaminopeptidase (MNXR31648_i), EC 2.3.2.2, 3.4.11.4, 3.4.19.13
   H2O + glutathione ⇌ L-cysteinylglycine + L-glutamate  (intracellular)
   Genes: VS_3081

12. glutathione:L-amino-acid 5-glutamyltransferase (MNXR54737_i), EC 2.3.2.2
   H(+) + an L-amino acid + glutathione ⇌ 5-L-glutamyl amino acid + L-cysteinylglycine  (intracellular)
   Genes: VS_3081 or MetaCyc_GH64_3012_MONOMER

13. (5-L-Glutamyl)-L-amino-acid 5-glutamyltransferase (cyclizing) (MNXR54280_i), EC 2.3.2.4
   H(+) + an L-amino acid + 5-oxo-L-prolinate ⇌ 5-L-glutamyl amino acid  (intracellular)

14. 5-oxo-L-proline amidohydrolase (ATP-hydrolysing) (MNXR33124_i), EC 3.5.2.9
   2 H2O + ATP + 5-oxo-L-prolinate ⇌ H(+) + ADP + L-glutamate + phosphate  (intracellular)

15. RX:glutathione R-transferase (MNXR51629_i), EC 2.5.1.18
   hexyl group + R-S-Glutathione ⇌ glutathione + RX  (intracellular)
   Genes: VS_1628 or VS_II1097 or VS_II1339